SRR9205572.asm1 (Gibbons-Lab/2021_microbiome_course_data): Histidine metabolism
Organism: an organism or community that the file does not name
13 reactions and 14 genes.
The model file names no subsystems; reactions are grouped by the subsystem or pathway that their identifiers have in BiGG, VMH, KEGG or MetaCyc, so a group may be only a fragment of its pathway.

- ATP + Alpha-D-Ribose 5-phosphate <=> AMP + H+ + 5-Phospho-alpha-D-ribose 1-diphosphate in the cytosol. Phosphoribosylpyrophosphate synthetase (EC 2.7.6.1), encoded by k141_39_161.
- ATP + 5-Phospho-alpha-D-ribose 1-diphosphate => Diphosphate + 1-(5-Phosphoribosyl)-ATP in the cytosol. ATP phosphoribosyltransferase (EC 2.4.2.17), encoded by k141_119_8.
- H2O + 1-(5-Phosphoribosyl)-ATP => H+ + Diphosphate + 1-(5-Phosphoribosyl)-AMP in the cytosol. Phosphoribosyl-ATP pyrophosphatase (EC 3.6.1.31), encoded by k141_119_7 or k141_26_68 or k141_4_88.
- H2O + 1-(5-Phosphoribosyl)-AMP => 1-(5-Phosphoribosyl)-5-[(5-phosphoribosylamino)methylideneamino]imidazole-4-carboxamide in the cytosol. Phosphoribosyl-AMP cyclohydrolase (EC 3.5.4.19), encoded by k141_119_7 or k141_26_68.
- 1-(5-Phosphoribosyl)-5-[(5-phosphoribosylamino)methylideneamino]imidazole-4-carboxamide <=> 5-[(5-phospho-1-deoxyribulos-1-ylamino)methylideneamino]-1-(5-phosphoribosyl)imidazole-4-carboxamide in the cytosol. 1-(5-phosphoribosyl)-5-[(5-phosphoribosylamino)methylideneamino)imidazole-4-carboxamide isomerase (EC 5.3.1.16), encoded by k141_26_66.
- L-Glutamine + 5-[(5-phospho-1-deoxyribulos-1-ylamino)methylideneamino]-1-(5-phosphoribosyl)imidazole-4-carboxamide => 5-Amino-1-(5-Phospho-D-ribosyl)imidazole-4-carboxamide + D-erythro-1-(Imidazol-4-yl)glycerol 3-phosphate + L-Glutamate + H+ in the cytosol. Imidazole-glycerol-3-phosphate synthase (EC 2.4.2.-, 4.1.3.-), encoded by k141_26_65 or k141_26_67 or (k141_26_65 and k141_26_67).
- D-erythro-1-(Imidazol-4-yl)glycerol 3-phosphate => H2O + 3-(Imidazol-4-yl)-2-oxopropyl phosphate in the cytosol. Imidazoleglycerol-phosphate dehydratase (EC 4.2.1.19), encoded by k141_119_5.
- L-Glutamate + 3-(Imidazol-4-yl)-2-oxopropyl phosphate => 2-Oxoglutarate + L-Histidinol phosphate in the cytosol. Histidinol-phosphate transaminase (EC 2.6.1.9), encoded by k141_119_6 or k141_60_111 or k141_67_65.
- H2O + L-Histidinol phosphate => L-Histidinol + Phosphate in the cytosol. Histidinol-phosphatase (EC 3.1.3.15), encoded by k141_119_5 or k141_26_51 or k141_46_32.
- H2O + L-Histidinol + 2 NAD+ => 3 H+ + L-Histidine + 2 NADH in the cytosol. Histidinol dehydrogenase, cytosol (EC 1.1.1.23), encoded by k141_119_7.
- H2O + L-Histidinol + 2 NAD+ => 3 H+ + L-Histidine + 2 NADH in the cytosol. Histidinol dehydrogenase (EC 1.1.1.23), encoded by k141_119_7.
- L-Histidinol + NAD+ <=> H+ + L-histidinal + NADH in the cytosol. Histidinol dehydrogenase step (Histidinal forming), encoded by k141_119_7.
- H2O + L-histidinal + NAD+ => 2 H+ + L-Histidine + NADH in the cytosol. Histidinol dehydrogenase (histidine forming), encoded by k141_119_7.

Genes: k141_119_8, k141_119_7, k141_119_5, k141_26_51, k141_46_32, k141_119_6, k141_60_111, k141_67_65, k141_26_65, k141_26_67, k141_26_68, k141_4_88, k141_26_66, k141_39_161